KBase model GCF_000590925.1: Cofactor and Prosthetic Group Biosynthesis
Organism: Roseicyclus elongatus DSM 19469
5 reactions and 3 genes.
The model file names no subsystems; reactions are grouped by the subsystem or pathway that their identifiers have in BiGG, VMH, KEGG or MetaCyc, so a group may be only a fragment of its pathway.

1. thiazole phosphate synthesis (rxn09310_c0)
   ATP + L-Tyrosine + L-Cysteine + 1-deoxy-D-xylulose5-phosphate => H2O + CO2 + PPi + AMP + L-Alanine + 2 H+ + 4-Methyl-5--2-phosphoethyl-thiazole + 4-Hydroxy-benzylalcohol  (cytosol)
   Genes: ROSELON_RS14100 and ROSELON_RS01805

2. Cobalt-precorrin-2 C(20)-methyltransferase (rxn04046_c0), EC 2.1.1.151
   S-Adenosyl-L-methionine + 2 H+ + Cobalt-precorrin 2 <=> S-Adenosyl-homocysteine + Cobalt-precorrin 3  (cytosol)
   Genes: ROSELON_RS10140

3. 4-amino-2-methyl-5-phosphomethylpyrimidine synthetase (rxn08131_c0)
   H2O + NAD + AIR => NADH + 2 Formate + 4 H+ + 4-Amino-5-phosphomethyl-2-methylpyrimidine  (cytosol)

4. S-adenosylmethione:2-demethylmenaquinone methyltransferase (rxn10094_c0)
   S-Adenosyl-L-methionine + 2-Demethylmenaquinone 8 => S-Adenosyl-homocysteine + H+ + Menaquinone 8  (cytosol)

5. 2C-methyl-D-erythritol 2,4 cyclodiphosphate dehydratase (rxn05293_c0)
   NADH + H+ + 2-C-methyl-D-erythritol2-4-cyclodiphosphate => H2O + NAD + 1-Hydroxy-2-methyl-2-butenyl 4-diphosphate  (cytosol)

Genes: ROSELON_RS14100, ROSELON_RS01805, ROSELON_RS10140